Transport in an organism or community that the file does not name
Subsystem of A3R06 (sirno/niche_expansion_data), a genome-scale metabolic model of an organism or community that the file does not name. It holds 113 reactions and 164 genes.
The model file names no subsystems; reactions are grouped by the subsystem or pathway that their identifiers have in BiGG, VMH, KEGG or MetaCyc, so a group may be only a fragment of its pathway.

reaction | equation | compartment | EC | gene rule | PMID
2  hydroxymethyl phenol transport inout via proton symport | H+ [extracellular space] + 2 Hydroxymethyl phenol [extracellular space] ⇌ H+ [cytosol] + 2 Hydroxymethyl phenol [cytosol] | several | - | - | -
2 Phosphoglycolate transport inout via proton symport | H+ [extracellular space] + 2-Phosphoglycolate [extracellular space] ⇌ 2-Phosphoglycolate [cytosol] + H+ [cytosol] | several | - | - | -
3  AMP transport inout via proton symport | 3'-AMP [extracellular space] + H+ [extracellular space] ⇌ H+ [cytosol] + 3'-AMP [cytosol] | several | - | - | -
3  CMP transport in via proton symport | 3'-cmp [extracellular space] + H+ [extracellular space] ⇌ H+ [cytosol] + 3'-cmp [cytosol] | several | - | - | -
Guanosine 3  phsophate transport inout via proton symport | 3'-GMP [extracellular space] + H+ [extracellular space] ⇌ H+ [cytosol] + 3'-GMP [cytosol] | several | - | - | -
3  UMP transport in via proton symport | 3'-UMP [extracellular space] + H+ [extracellular space] ⇌ H+ [cytosol] + 3'-UMP [cytosol] | several | - | - | -
N-Acetyl-D-glucosamine transport via PEP:Pyr PTS | Phosphoenolpyruvate [cytosol] + N-Acetyl-D-glucosamine [extracellular space] → N-Acetyl-D-glucosamine 6-phosphate [cytosol] + Pyruvate [cytosol] | several | - | SEED_fig_6666666_289160_peg_1167 or (SEED_fig_6666666_289160_peg_1167 and SEED_fig_6666666_289160_peg_3517) | -
L-alanine transport via ABC system | ATP [cytosol] + H2O [cytosol] + L-Alanine [extracellular space] → ADP [cytosol] + L-Alanine [cytosol] + H+ [cytosol] + Phosphate [cytosol] | several | - | (SEED_fig_6666666_289160_peg_1468 and SEED_fig_6666666_289160_peg_1470 and SEED_fig_6666666_289160_peg_1662) or (SEED_fig_6666666_289160_peg_1470 and SEED_fig_6666666_289160_peg_1471 and SEED_fig_6666666_289160_peg_4326 and SEED_fig_6666666_289160_peg_4332) | -
L-arabinose transport via ABC system | ATP [cytosol] + H2O [cytosol] + L-Arabinose [extracellular space] → ADP [cytosol] + L-Arabinose [cytosol] + H+ [cytosol] + Phosphate [cytosol] | several | 3.6.3.17 | SEED_fig_6666666_289160_peg_2695 or SEED_fig_6666666_289160_peg_814 or (SEED_fig_6666666_289160_peg_2336 and SEED_fig_6666666_289160_peg_2392) | -
L-arabinose transport via proton symport | L-Arabinose [extracellular space] + H+ [extracellular space] ⇌ L-Arabinose [cytosol] + H+ [cytosol] | several | - | - | -
Arbutin transport via PEPPyr PTS | Phosphoenolpyruvate [cytosol] + Arbutin [extracellular space] → Arbutin 6-phosphate [cytosol] + Pyruvate [cytosol] | several | - | SEED_fig_6666666_289160_peg_1167 and SEED_fig_6666666_289160_peg_3517 | -
L-aspartate transport via ABC system | ATP [cytosol] + H2O [cytosol] + L-Aspartate [extracellular space] → ADP [cytosol] + L-Aspartate [cytosol] + H+ [cytosol] + Phosphate [cytosol] | several | 3.6.3.21 | SEED_fig_6666666_289160_peg_1349 | -
Cadminum transport out via antiport | Cadmium [cytosol] + H+ [extracellular space] + Potassium [extracellular space] → H+ [cytosol] + Potassium [cytosol] + Cadmium [extracellular space] | several | - | - | -
Cellobiose transport via ATP transporter | ATP [cytosol] + H2O [cytosol] + Cellobiose [extracellular space] → ADP [cytosol] + H+ [cytosol] + Phosphate [cytosol] + Cellobiose [cytosol] | several | - | (SEED_fig_6666666_289160_peg_3647 and SEED_fig_6666666_289160_peg_3872 and SEED_fig_6666666_289160_peg_3875) or (SEED_fig_6666666_289160_peg_3872 and SEED_fig_6666666_289160_peg_3874 and SEED_fig_6666666_289160_peg_3875) | -
Choline transport via ABC system | ATP [cytosol] + H2O [cytosol] + Choline [extracellular space] → ADP [cytosol] + Choline [cytosol] + H+ [cytosol] + Phosphate [cytosol] | several | - | SEED_fig_6666666_289160_peg_1349 or SEED_fig_6666666_289160_peg_598 | -
Choline sulfate transport in via ABC system | ATP [cytosol] + H2O [cytosol] + Choline sulfate [extracellular space] → ADP [cytosol] + H+ [cytosol] + Phosphate [cytosol] + Choline sulfate [cytosol] | several | - | SEED_fig_6666666_289160_peg_1349 | -
Cobalt transport via ABC system | ATP [cytosol] + H2O [cytosol] + Co2+ [extracellular space] → ADP [cytosol] + Co2+ [cytosol] + H+ [cytosol] + Phosphate [cytosol] | several | - | SEED_fig_6666666_289160_peg_580 or (SEED_fig_6666666_289160_peg_580 and SEED_fig_6666666_289160_peg_581) | -
L-carnitine transport via ABC system | ATP [cytosol] + H2O [cytosol] + L-Carnitine [extracellular space] → ADP [cytosol] + L-Carnitine [cytosol] + H+ [cytosol] + Phosphate [cytosol] | several | - | SEED_fig_6666666_289160_peg_1349 or SEED_fig_6666666_289160_peg_598 | -
Crotonobetaine transport in via ABC system | ATP [cytosol] + H2O [cytosol] + Crotonobetaine [extracellular space] → ADP [cytosol] + Crotonobetaine [cytosol] + H+ [cytosol] + Phosphate [cytosol] | several | - | SEED_fig_6666666_289160_peg_1349 | -
Copper export via ATPase | ATP [cytosol] + Cu2+ [cytosol] + H2O [cytosol] → ADP [cytosol] + H+ [cytosol] + Phosphate [cytosol] + Cu2+ [extracellular space] | several | 3.6.3.4 | SEED_fig_6666666_289160_peg_3019 | -
D-alanine transport via proton symport | D-Alanine [extracellular space] + H+ [extracellular space] ⇌ D-Alanine [cytosol] + H+ [cytosol] | several | - | SEED_fig_6666666_289160_peg_2248 | -
Dextrin transport in via proton symport | H+ [extracellular space] + Dextrin [extracellular space] → H+ [cytosol] + Dextrin [cytosol] | several | - | - | -
Dihydroxyacetone transport via facilitated diffusion | Dihydroxyacetone [extracellular space] ⇌ Dihydroxyacetone [cytosol] | several | - | - | -
Dipeptide transport via ABC system  cgly | ATP [cytosol] + H2O [cytosol] + Cys-Gly [extracellular space] → ADP [cytosol] + Cys-Gly [cytosol] + H+ [cytosol] + Phosphate [cytosol] | several | - | SEED_fig_6666666_289160_peg_1562 and SEED_fig_6666666_289160_peg_1563 and SEED_fig_6666666_289160_peg_2262 and SEED_fig_6666666_289160_peg_939 | -
1-deoxy-d-xyluose transport | 1-deoxy-D-xylulose [extracellular space] ⇌ 1-deoxy-D-xylulose [periplasm] | several | - | - | -
Iron (II) transport via ABC system | ATP [cytosol] + H2O [cytosol] + Fe2+ [extracellular space] → ADP [cytosol] + Fe2+ [cytosol] + H+ [cytosol] + Phosphate [cytosol] | several | - | SEED_fig_6666666_289160_peg_3310 or (SEED_fig_6666666_289160_peg_13 and SEED_fig_6666666_289160_peg_1330) or (SEED_fig_6666666_289160_peg_3364 and SEED_fig_6666666_289160_peg_4052) | -
Iron (III) transport via ABC system | ATP [cytosol] + H2O [cytosol] + Fe3+ [extracellular space] → ADP [cytosol] + Fe3+ [cytosol] + H+ [cytosol] + Phosphate [cytosol] | several | 3.6.3.30 | SEED_fig_6666666_289160_peg_3615 or SEED_fig_6666666_289160_peg_4104 or SEED_fig_6666666_289160_peg_633 or (SEED_fig_6666666_289160_peg_3364 and SEED_fig_6666666_289160_peg_4052) or (SEED_fig_6666666_289160_peg_3615 and SEED_fig_6666666_289160_peg_4104) or (SEED_fig_6666666_289160_peg_4104 and SEED_fig_6666666_289160_peg_633) or (SEED_fig_6666666_289160_peg_4103 and SEED_fig_6666666_289160_peg_4104 and SEED_fig_6666666_289160_peg_4105) | -
Iron  III  dicitrate transport via ABC system | ATP [cytosol] + H2O [cytosol] + 2 Citrate [extracellular space] + Fe3+ [extracellular space] → ADP [cytosol] + 2 Citrate [cytosol] + Fe3+ [cytosol] + H+ [cytosol] + Phosphate [cytosol] | several | - | SEED_fig_6666666_289160_peg_3209 or SEED_fig_6666666_289160_peg_4104 or (SEED_fig_6666666_289160_peg_3187 and SEED_fig_6666666_289160_peg_3284) or (SEED_fig_6666666_289160_peg_3209 and SEED_fig_6666666_289160_peg_633) or (SEED_fig_6666666_289160_peg_4104 and SEED_fig_6666666_289160_peg_633) | -
D-fructose transport via PEP:Pyr PTS | Phosphoenolpyruvate [cytosol] + D-Fructose [extracellular space] → D-Fructose 1-phosphate [cytosol] + Pyruvate [cytosol] | several | - | SEED_fig_6666666_289160_peg_1167 or SEED_fig_6666666_289160_peg_4219 or (SEED_fig_6666666_289160_peg_1167 and SEED_fig_6666666_289160_peg_3517) or (SEED_fig_6666666_289160_peg_1167 and SEED_fig_6666666_289160_peg_3517 and SEED_fig_6666666_289160_peg_4219) | -
D-galactose transport via ABC system | ATP [cytosol] + H2O [cytosol] + D-Galactose [extracellular space] → ADP [cytosol] + D-Galactose [cytosol] + H+ [cytosol] + Phosphate [cytosol] | several | 3.6.3.17 | SEED_fig_6666666_289160_peg_2405 | -
D-galactonate transport via proton symport, reversible | D-Galactonate [extracellular space] + H+ [extracellular space] ⇌ D-Galactonate [cytosol] + H+ [cytosol] | several | - | - | -
Galactitol transport via PEP:Pyr PTS | Phosphoenolpyruvate [cytosol] + Galactitol [extracellular space] → Galactitol 1-phosphate [cytosol] + Pyruvate [cytosol] | several | - | SEED_fig_6666666_289160_peg_1167 | -
D-glucosamine transport via PEP:Pyr PTS | Phosphoenolpyruvate [cytosol] + D-Glucosamine [extracellular space] → D-Glucosamine 6-phosphate [cytosol] + Pyruvate [cytosol] | several | - | SEED_fig_6666666_289160_peg_1167 or (SEED_fig_6666666_289160_peg_1167 and SEED_fig_6666666_289160_peg_3517) | -
Gamma butyrobetaine transport in via ABC system | ATP [cytosol] + H2O [cytosol] + Gamma-butyrobetaine [extracellular space] → ADP [cytosol] + Gamma-butyrobetaine [cytosol] + H+ [cytosol] + Phosphate [cytosol] | several | - | SEED_fig_6666666_289160_peg_1349 | -
D-glucose transport via ABC system | ATP [cytosol] + H2O [cytosol] + D-Glucose [extracellular space] → ADP [cytosol] + D-Glucose [cytosol] + H+ [cytosol] + Phosphate [cytosol] | several | 3.6.3.17 | SEED_fig_6666666_289160_peg_1756 and SEED_fig_6666666_289160_peg_840 and SEED_fig_6666666_289160_peg_841 | -
D-gluconate transport via proton symport, reversible | D-Gluconate [extracellular space] + H+ [extracellular space] ⇌ D-Gluconate [cytosol] + H+ [cytosol] | several | - | - | -
D-glucose transport via PEP:Pyr PTS | Phosphoenolpyruvate [cytosol] + D-Glucose [extracellular space] → D-Glucose 6-phosphate [cytosol] + Pyruvate [cytosol] | several | - | SEED_fig_6666666_289160_peg_1167 or (SEED_fig_6666666_289160_peg_1167 and SEED_fig_6666666_289160_peg_3517) | -
L-glutamine transport via ABC system | ATP [cytosol] + H2O [cytosol] + L-Glutamine [extracellular space] → ADP [cytosol] + L-Glutamine [cytosol] + H+ [cytosol] + Phosphate [cytosol] | several | 3.6.3.21 | SEED_fig_6666666_289160_peg_2254 or SEED_fig_6666666_289160_peg_3277 or SEED_fig_6666666_289160_peg_3295 or (SEED_fig_6666666_289160_peg_2730 and SEED_fig_6666666_289160_peg_2814) | -
L-glutamate transport via ABC system | ATP [cytosol] + H2O [cytosol] + L-Glutamate [extracellular space] → ADP [cytosol] + L-Glutamate [cytosol] + H+ [cytosol] + Phosphate [cytosol] | several | 3.6.3.21 | SEED_fig_6666666_289160_peg_1349 or (SEED_fig_6666666_289160_peg_2253 and SEED_fig_6666666_289160_peg_2254) | -
Glycine transport via ABC system | ATP [cytosol] + H2O [cytosol] + Glycine [periplasm] → ADP [cytosol] + Glycine [cytosol] + H+ [cytosol] + Phosphate [cytosol] | several | - | (SEED_fig_6666666_289160_peg_3063 and SEED_fig_6666666_289160_peg_3087 and SEED_fig_6666666_289160_peg_3088 and SEED_fig_6666666_289160_peg_3089) or (SEED_fig_6666666_289160_peg_1660 and SEED_fig_6666666_289160_peg_1661 and SEED_fig_6666666_289160_peg_1662 and SEED_fig_6666666_289160_peg_1663 and SEED_fig_6666666_289160_peg_1664) | -
Glycine betaine transport via ABC system | ATP [cytosol] + H2O [cytosol] + Glycine betaine [extracellular space] → ADP [cytosol] + Glycine betaine [cytosol] + H+ [cytosol] + Phosphate [cytosol] | several | - | SEED_fig_6666666_289160_peg_1349 or SEED_fig_6666666_289160_peg_460 or SEED_fig_6666666_289160_peg_598 | -
Glycine betaine transport via proton symport, reversible | Glycine betaine [extracellular space] + H+ [extracellular space] ⇌ Glycine betaine [cytosol] + H+ [cytosol] | several | - | SEED_fig_6666666_289160_peg_2684 or SEED_fig_6666666_289160_peg_2977 or SEED_fig_6666666_289160_peg_4244 | -
Sn-Glycerol 3-phosphate transport via ABC system | ATP [cytosol] + H2O [cytosol] + Glycerol 3-phosphate [extracellular space] → ADP [cytosol] + Glycerol 3-phosphate [cytosol] + H+ [cytosol] + Phosphate [cytosol] | several | 3.6.3.20 | SEED_fig_6666666_289160_peg_205 or SEED_fig_6666666_289160_peg_658 or (SEED_fig_6666666_289160_peg_205 and SEED_fig_6666666_289160_peg_656 and SEED_fig_6666666_289160_peg_657) or (SEED_fig_6666666_289160_peg_2154 and SEED_fig_6666666_289160_peg_2155 and SEED_fig_6666666_289160_peg_2156 and SEED_fig_6666666_289160_peg_2157) | -
Hexanesulfonate transport via ABC system | ATP [cytosol] + H2O [cytosol] + Hexanesulfonate [extracellular space] → ADP [cytosol] + H+ [cytosol] + Phosphate [cytosol] + Hexanesulfonate [cytosol] | several | - | SEED_fig_6666666_289160_peg_2832 and SEED_fig_6666666_289160_peg_3280 | -
Mercury transport | Hg2+ [extracellular space] ⇌ Hg2+ [cytosol] | several | - | - | -
L-histidine transport via ABC system | ATP [cytosol] + H2O [cytosol] + L-Histidine [extracellular space] → ADP [cytosol] + H+ [cytosol] + L-Histidine [cytosol] + Phosphate [cytosol] | several | 3.6.3.21 | SEED_fig_6666666_289160_peg_908 and SEED_fig_6666666_289160_peg_909 and SEED_fig_6666666_289160_peg_911 | -
Hydroquinone transport inout via proton symport | H+ [extracellular space] + Hydroquinone [extracellular space] ⇌ H+ [cytosol] + Hydroquinone [cytosol] | several | - | - | -
Indoleacetaldehyde transport  extracellular | Indole 3 acetaldehyde [cytosol] ⇌ Indole 3 acetaldehyde [extracellular space] | several | - | - | -
L-isoleucine transport via ABC system | ATP [cytosol] + H2O [cytosol] + L-Isoleucine [extracellular space] → ADP [cytosol] + H+ [cytosol] + L-Isoleucine [cytosol] + Phosphate [cytosol] | several | - | (SEED_fig_6666666_289160_peg_1468 and SEED_fig_6666666_289160_peg_1470 and SEED_fig_6666666_289160_peg_1662) or (SEED_fig_6666666_289160_peg_1470 and SEED_fig_6666666_289160_peg_1471 and SEED_fig_6666666_289160_peg_4326 and SEED_fig_6666666_289160_peg_4332) | -
L isoleucine reversible transport via proton symport | H+ [extracellular space] + L-Isoleucine [extracellular space] ⇌ H+ [cytosol] + L-Isoleucine [cytosol] | several | - | SEED_fig_6666666_289160_peg_730 | -
Inositol transport in via ABC transport | ATP [cytosol] + H2O [cytosol] + Myo-Inositol [extracellular space] → ADP [cytosol] + H+ [cytosol] + Myo-Inositol [cytosol] + Phosphate [cytosol] | several | - | SEED_fig_6666666_289160_peg_2159 | -
Lactose transport via ABC system (import) | ATP [cytosol] + H2O [cytosol] + Lactose [extracellular space] → ADP [cytosol] + H+ [cytosol] + Lactose [cytosol] + Phosphate [cytosol] | several | - | SEED_fig_6666666_289160_peg_2390 or SEED_fig_6666666_289160_peg_3872 or (SEED_fig_6666666_289160_peg_656 and SEED_fig_6666666_289160_peg_657) | -
Cysteate transport via ABC system | ATP [cytosol] + H2O [cytosol] + L-Cysteate [extracellular space] → ADP [cytosol] + H+ [cytosol] + Phosphate [cytosol] + L-Cysteate [cytosol] | several | - | SEED_fig_6666666_289160_peg_2832 and SEED_fig_6666666_289160_peg_3280 | -
L-leucine transport via ABC system | ATP [cytosol] + H2O [cytosol] + L-Leucine [extracellular space] → ADP [cytosol] + H+ [cytosol] + L-Leucine [cytosol] + Phosphate [cytosol] | several | - | (SEED_fig_6666666_289160_peg_1468 and SEED_fig_6666666_289160_peg_1470 and SEED_fig_6666666_289160_peg_1662) or (SEED_fig_6666666_289160_peg_1470 and SEED_fig_6666666_289160_peg_1471 and SEED_fig_6666666_289160_peg_4326 and SEED_fig_6666666_289160_peg_4332) | -
L leucine reversible transport via proton symport | H+ [extracellular space] + L-Leucine [extracellular space] ⇌ H+ [cytosol] + L-Leucine [cytosol] | several | - | SEED_fig_6666666_289160_peg_730 | -
L lysine transport out via proton antiport reversible | L-Lysine [cytosol] + H+ [extracellular space] → H+ [cytosol] + L-Lysine [extracellular space] | several | - | SEED_fig_6666666_289160_peg_4202 | -
Malate HNa lactate antiporter | L-Lactate [cytosol] + Sodium [cytosol] + 2 H+ [extracellular space] + L-Malate [extracellular space] → 2 H+ [cytosol] + L-Malate [cytosol] + L-Lactate [extracellular space] + Sodium [extracellular space] | several | - | SEED_fig_6666666_289160_peg_2938 | -
Maltose transport via ABC system | ATP [cytosol] + H2O [cytosol] + Maltose [extracellular space] → ADP [cytosol] + H+ [cytosol] + Maltose [cytosol] + Phosphate [cytosol] | several | 3.6.3.19 | SEED_fig_6666666_289160_peg_205 or SEED_fig_6666666_289160_peg_208 or SEED_fig_6666666_289160_peg_2154 or SEED_fig_6666666_289160_peg_842 or (SEED_fig_6666666_289160_peg_2335 and SEED_fig_6666666_289160_peg_2336) or (SEED_fig_6666666_289160_peg_1756 and SEED_fig_6666666_289160_peg_840 and SEED_fig_6666666_289160_peg_841) | -
MALTHPabc | ATP [cytosol] + H2O [cytosol] + Maltoheptaose [extracellular space] → ADP [cytosol] + H+ [cytosol] + Maltoheptaose [cytosol] + Phosphate [cytosol] | several | - | SEED_fig_6666666_289160_peg_1756 and SEED_fig_6666666_289160_peg_840 and SEED_fig_6666666_289160_peg_841 | -
Maltohexaose transport via ABC system | ATP [cytosol] + H2O [cytosol] + Maltohexaose [extracellular space] → ADP [cytosol] + H+ [cytosol] + Maltohexaose [cytosol] + Phosphate [cytosol] | several | - | SEED_fig_6666666_289160_peg_2154 | -
Maltose transport via PEP:Pyr PTS | Phosphoenolpyruvate [cytosol] + Maltose [extracellular space] → Maltose 6'-phosphate [cytosol] + Pyruvate [cytosol] | several | - | SEED_fig_6666666_289160_peg_1167 or (SEED_fig_6666666_289160_peg_1167 and SEED_fig_6666666_289160_peg_3517) | -
Maltotriose transport via ABC system | ATP [cytosol] + H2O [cytosol] + Maltotriose [extracellular space] → ADP [cytosol] + H+ [cytosol] + Maltotriose [cytosol] + Phosphate [cytosol] | several | 3.6.3 | SEED_fig_6666666_289160_peg_2154 or SEED_fig_6666666_289160_peg_842 | -
Mannobiose transport via ABC transporter | ATP [cytosol] + H2O [cytosol] + Mannobiose (beta-1,4) [extracellular space] → ADP [cytosol] + H+ [cytosol] + Phosphate [cytosol] + Mannobiose (beta-1,4) [cytosol] | several | - | (SEED_fig_6666666_289160_peg_3872 and SEED_fig_6666666_289160_peg_3874 and SEED_fig_6666666_289160_peg_3875) or (SEED_fig_6666666_289160_peg_3872 and SEED_fig_6666666_289160_peg_3874 and SEED_fig_6666666_289160_peg_3875 and SEED_fig_6666666_289160_peg_3876) | -
D-mannose transport via PEP:Pyr PTS | Phosphoenolpyruvate [cytosol] + D-Mannose [extracellular space] → D-Mannose 6-phosphate [cytosol] + Pyruvate [cytosol] | several | - | SEED_fig_6666666_289160_peg_1167 or (SEED_fig_6666666_289160_peg_1167 and SEED_fig_6666666_289160_peg_3517) | -
Mannotriose transport via ABC transporter | ATP [cytosol] + H2O [cytosol] + Mannotriose (beta-1,4) [extracellular space] → ADP [cytosol] + H+ [cytosol] + Phosphate [cytosol] + Mannotriose (beta-1,4) [cytosol] | several | - | SEED_fig_6666666_289160_peg_3872 and SEED_fig_6666666_289160_peg_3874 and SEED_fig_6666666_289160_peg_3875 | -
L-methionine transport via ABC system | ATP [cytosol] + H2O [cytosol] + L-Methionine [extracellular space] → ADP [cytosol] + H+ [cytosol] + L-Methionine [cytosol] + Phosphate [cytosol] | several | - | SEED_fig_6666666_289160_peg_3295 or (SEED_fig_6666666_289160_peg_2399 and SEED_fig_6666666_289160_peg_3047) or (SEED_fig_6666666_289160_peg_3045 and SEED_fig_6666666_289160_peg_3046 and SEED_fig_6666666_289160_peg_3047) | -
L methionine S oxide transport via ABC system | ATP [cytosol] + H2O [cytosol] + L Methionine S oxide [extracellular space] → ADP [cytosol] + H+ [cytosol] + Phosphate [cytosol] + L Methionine S oxide [cytosol] | several | - | SEED_fig_6666666_289160_peg_3295 or (SEED_fig_6666666_289160_peg_2399 and SEED_fig_6666666_289160_peg_3047) | -
L methionine R oxide transport via ABC system | ATP [cytosol] + H2O [cytosol] + L methionine R oxide [extracellular space] → ADP [cytosol] + H+ [cytosol] + Phosphate [cytosol] + L methionine R oxide [cytosol] | several | - | SEED_fig_6666666_289160_peg_3295 or (SEED_fig_6666666_289160_peg_2399 and SEED_fig_6666666_289160_peg_3047) | -
Magnesium transport in/out via permease (no H+) | Magnesium [extracellular space] → Magnesium [cytosol] | several | - | SEED_fig_6666666_289160_peg_1198 | -
Manganese transport via ABC system | ATP [cytosol] + H2O [cytosol] + Mn2+ [extracellular space] → ADP [cytosol] + H+ [cytosol] + Mn2+ [cytosol] + Phosphate [cytosol] | several | 3.6.3.35 | SEED_fig_6666666_289160_peg_2541 or (SEED_fig_6666666_289160_peg_4309 and SEED_fig_6666666_289160_peg_4310 and SEED_fig_6666666_289160_peg_4311 and SEED_fig_6666666_289160_peg_4312) | -
Mannitol transport via PEP:Pyr PTS | Phosphoenolpyruvate [cytosol] + D-Mannitol [extracellular space] → D-Mannitol 1-phosphate [cytosol] + Pyruvate [cytosol] | several | - | SEED_fig_6666666_289160_peg_1167 or (SEED_fig_6666666_289160_peg_1167 and SEED_fig_6666666_289160_peg_3517) | -
Manganese transport in via proton symport | H+ [extracellular space] + Mn2+ [extracellular space] → H+ [cytosol] + Mn2+ [cytosol] | several | - | SEED_fig_6666666_289160_peg_725 | -
Molybdate transport via ABC system | ATP [cytosol] + H2O [cytosol] + Molybdate [extracellular space] → ADP [cytosol] + H+ [cytosol] + Molybdate [cytosol] + Phosphate [cytosol] | several | 3.6.3.29 | SEED_fig_6666666_289160_peg_2834 or SEED_fig_6666666_289160_peg_3279 | -
Methanesulfonate transport via ABC system | ATP [cytosol] + H2O [cytosol] + Methanesulfonate [extracellular space] → ADP [cytosol] + H+ [cytosol] + Methanesulfonate [cytosol] + Phosphate [cytosol] | several | - | SEED_fig_6666666_289160_peg_2832 and SEED_fig_6666666_289160_peg_3280 | -
NADH: quinone oxidoreductas, NQR-type | 4 H+ [cytosol] + Sodium [cytosol] + NADH [cytosol] + Ubiquinone-8 [cytosol] → NAD+ [cytosol] + Ubiquinol-8 [cytosol] + 3 H+ [periplasm] + Sodium [periplasm] | several | - | SEED_fig_6666666_289160_peg_2412 and SEED_fig_6666666_289160_peg_2413 and SEED_fig_6666666_289160_peg_2414 and SEED_fig_6666666_289160_peg_2415 and SEED_fig_6666666_289160_peg_2416 and SEED_fig_6666666_289160_peg_2417 | -
Active co2 transporter facilitator (periplasm) | 3 H+ [cytosol] + H2O [cytosol] + NADPH [cytosol] + CO2 [periplasm] + Plastoquinone [periplasm] → Bicarbonate [cytosol] + NADP+ [cytosol] + 3 H+ [periplasm] + Plastoquinol [periplasm] | several | - | SEED_fig_6666666_289160_peg_2228 and SEED_fig_6666666_289160_peg_307 and SEED_fig_6666666_289160_peg_309 | -
Ammonia ireversible transport (periplasm) | H+ [periplasm] + Ammonium [periplasm] → H+ [cytosol] + Ammonium [cytosol] | several | - | SEED_fig_6666666_289160_peg_2548 or SEED_fig_6666666_289160_peg_3727 | -
Nickel transport via ABC system | ATP [cytosol] + H2O [cytosol] + Nickel [extracellular space] → ADP [cytosol] + H+ [cytosol] + Nickel [cytosol] + Phosphate [cytosol] | several | 3.6.3.24 | SEED_fig_6666666_289160_peg_2254 or (SEED_fig_6666666_289160_peg_2261 and SEED_fig_6666666_289160_peg_353) | -
Nitrite transport in via proton symport, reversible | H+ [extracellular space] + Nitrite [extracellular space] ⇌ H+ [cytosol] + Nitrite [cytosol] | several | - | - | -
Nitrate transport in via proton symport | Nitrate [cytosol] + H+ [extracellular space] → H+ [cytosol] + Nitrate [extracellular space] | several | - | - | -
O-antigen unit (O5) translocase | H+ [periplasm] + Undecaprenyl diphosphate galactose-rhamnose-mannose-abequose-acetyl [cytosol] → H+ [cytosol] + Undecaprenyl diphosphate galactose-rhamnose-mannose-abequose-acetyl [periplasm] | several | - | - | -
O-antigen unit (O5) translocase | Undecaprenyl diphosphate galactose-rhamnose-mannose-abequose-acetyl [periplasm] → Undecaprenyl diphosphate galactose-rhamnose-mannose-abequose-acetyl [extracellular space] | several | - | - | -
Octadecanoate transport via proton symport | H+ [periplasm] + Octadecanoate (n-C18:0) [periplasm] → H+ [cytosol] + Octadecanoate (n-C18:0) [cytosol] | several | - | SEED_fig_6666666_289160_peg_3563 | -
Octadecenoate transport via proton symport | H+ [periplasm] + Octadecenoate (n-C18:1) [periplasm] → H+ [cytosol] + Octadecenoate (n-C18:1) [cytosol] | several | - | SEED_fig_6666666_289160_peg_3563 | -
Pdima translocase | Phthiocerol dimycocerosate A (Mtb) [cytosol] → Phthiocerol dimycocerosate A (Mtb) [extracellular space] | several | - | - | -
Phosphate transport via ABC system | ATP [cytosol] + H2O [cytosol] + Phosphate [extracellular space] → ADP [cytosol] + H+ [cytosol] + 2 Phosphate [cytosol] | several | 3.6.3.27 | SEED_fig_6666666_289160_peg_1677 or (SEED_fig_6666666_289160_peg_1677 and SEED_fig_6666666_289160_peg_4079) or (SEED_fig_6666666_289160_peg_1674 and SEED_fig_6666666_289160_peg_1675 and SEED_fig_6666666_289160_peg_1676 and SEED_fig_6666666_289160_peg_1677) | -
L-proline transport via ABC system | ATP [cytosol] + H2O [cytosol] + L-Proline [extracellular space] → ADP [cytosol] + H+ [cytosol] + Phosphate [cytosol] + L-Proline [cytosol] | several | - | SEED_fig_6666666_289160_peg_1349 or SEED_fig_6666666_289160_peg_598 | -
Putrescine transport via ABC system | ATP [cytosol] + H2O [cytosol] + Putrescine [extracellular space] → ADP [cytosol] + H+ [cytosol] + Phosphate [cytosol] + Putrescine [cytosol] | several | 3.6.3.31 | SEED_fig_6666666_289160_peg_3747 or (SEED_fig_6666666_289160_peg_2252 and SEED_fig_6666666_289160_peg_3748 and SEED_fig_6666666_289160_peg_574) or (SEED_fig_6666666_289160_peg_280 and SEED_fig_6666666_289160_peg_3745 and SEED_fig_6666666_289160_peg_3747) or (SEED_fig_6666666_289160_peg_3745 and SEED_fig_6666666_289160_peg_3746 and SEED_fig_6666666_289160_peg_3747 and SEED_fig_6666666_289160_peg_3748) or (SEED_fig_6666666_289160_peg_4146 and SEED_fig_6666666_289160_peg_4147 and SEED_fig_6666666_289160_peg_4148 and SEED_fig_6666666_289160_peg_4149) | -
Agmatine/putrescine antiporter (periplasm) | Putrescine [cytosol] + Agmatine [periplasm] ⇌ Agmatine [cytosol] + Putrescine [periplasm] | several | - | - | -
L-rhamnose transport (ATP-dependent) | ATP [cytosol] + H2O [cytosol] + L-Rhamnose [extracellular space] → ADP [cytosol] + H+ [cytosol] + Phosphate [cytosol] + L-Rhamnose [cytosol] | several | - | SEED_fig_6666666_289160_peg_2314 and SEED_fig_6666666_289160_peg_2315 and SEED_fig_6666666_289160_peg_486 and SEED_fig_6666666_289160_peg_487 and SEED_fig_6666666_289160_peg_488 | -
Salicin transport via PEP:Pyr PTS | Phosphoenolpyruvate [cytosol] + Salicin [extracellular space] → Pyruvate [cytosol] + Salicin 6-phosphate [cytosol] | several | - | SEED_fig_6666666_289160_peg_1167 and SEED_fig_6666666_289160_peg_3517 | -
L-serine transport via ABC system (periplasm) | ATP [cytosol] + H2O [cytosol] + L-Serine [periplasm] → ADP [cytosol] + H+ [cytosol] + Phosphate [cytosol] + L-Serine [cytosol] | several | - | SEED_fig_6666666_289160_peg_1660 and SEED_fig_6666666_289160_peg_1661 and SEED_fig_6666666_289160_peg_1662 and SEED_fig_6666666_289160_peg_1663 and SEED_fig_6666666_289160_peg_1664 | -
Sulfate transport in via proton symport | H+ [extracellular space] + Sulfate [extracellular space] → H+ [cytosol] + Sulfate [cytosol] | several | - | SEED_fig_6666666_289160_peg_2766 or SEED_fig_6666666_289160_peg_958 | -
Spermidine transport via ABC system | ATP [cytosol] + H2O [cytosol] + Spermidine [extracellular space] → ADP [cytosol] + H+ [cytosol] + Phosphate [cytosol] + Spermidine [cytosol] | several | 3.6.3.31 | SEED_fig_6666666_289160_peg_3747 or (SEED_fig_6666666_289160_peg_3747 and SEED_fig_6666666_289160_peg_3748) or (SEED_fig_6666666_289160_peg_2252 and SEED_fig_6666666_289160_peg_3748 and SEED_fig_6666666_289160_peg_574) or (SEED_fig_6666666_289160_peg_280 and SEED_fig_6666666_289160_peg_3745 and SEED_fig_6666666_289160_peg_3747) or (SEED_fig_6666666_289160_peg_3745 and SEED_fig_6666666_289160_peg_3746 and SEED_fig_6666666_289160_peg_3747 and SEED_fig_6666666_289160_peg_3748) | -
Sulfur diffusion | Sulfur [extracellular space] ⇌ Sulfur [cytosol] | several | - | none (spontaneous) | -
Sucrose transport via PEP:Pyr PTS | Phosphoenolpyruvate [cytosol] + Sucrose [extracellular space] → Pyruvate [cytosol] + Sucrose 6-phosphate [cytosol] | several | - | SEED_fig_6666666_289160_peg_1167 or (SEED_fig_6666666_289160_peg_1167 and SEED_fig_6666666_289160_peg_3517) | -
Sucrose ABC transporter (periplasm) | ATP [cytosol] + H2O [cytosol] + Sucrose [periplasm] → ADP [cytosol] + H+ [cytosol] + Phosphate [cytosol] + Sucrose [cytosol] | several | - | SEED_fig_6666666_289160_peg_205 and SEED_fig_6666666_289160_peg_3149 and SEED_fig_6666666_289160_peg_3150 and SEED_fig_6666666_289160_peg_3151 | -
Sulfate transport via ABC system | ATP [cytosol] + H2O [cytosol] + Sulfate [extracellular space] → ADP [cytosol] + H+ [cytosol] + Phosphate [cytosol] + Sulfate [cytosol] | several | 3.6.3.25 | SEED_fig_6666666_289160_peg_2834 or SEED_fig_6666666_289160_peg_958 or (SEED_fig_6666666_289160_peg_3159 and SEED_fig_6666666_289160_peg_3160) or (SEED_fig_6666666_289160_peg_3178 and SEED_fig_6666666_289160_peg_3179 and SEED_fig_6666666_289160_peg_3180) or (SEED_fig_6666666_289160_peg_3178 and SEED_fig_6666666_289160_peg_3179 and SEED_fig_6666666_289160_peg_3180 and SEED_fig_6666666_289160_peg_3181) | -
Taurine transport via ABC system | ATP [cytosol] + H2O [cytosol] + Taurine [extracellular space] → ADP [cytosol] + H+ [cytosol] + Phosphate [cytosol] + Taurine [cytosol] | several | 3.6.3.36 | (SEED_fig_6666666_289160_peg_1486 and SEED_fig_6666666_289160_peg_597) or (SEED_fig_6666666_289160_peg_2832 and SEED_fig_6666666_289160_peg_3280) | -
Thiamine transport via ABC system | ATP [cytosol] + H2O [cytosol] + Thiamin [extracellular space] → ADP [cytosol] + H+ [cytosol] + Phosphate [cytosol] + Thiamin [cytosol] | several | - | SEED_fig_6666666_289160_peg_3953 and SEED_fig_6666666_289160_peg_3954 and SEED_fig_6666666_289160_peg_3955 | -
Trehalose  transport via ABC system | ATP [cytosol] + H2O [cytosol] + Trehalose [extracellular space] → ADP [cytosol] + H+ [cytosol] + Phosphate [cytosol] + Trehalose [cytosol] | several | - | SEED_fig_6666666_289160_peg_842 or (SEED_fig_6666666_289160_peg_1756 and SEED_fig_6666666_289160_peg_840 and SEED_fig_6666666_289160_peg_841) | -
Trehalose transport via PEP:Pyr PTS | Phosphoenolpyruvate [cytosol] + Trehalose [extracellular space] → Pyruvate [cytosol] + Alpha,alpha'-Trehalose 6-phosphate [cytosol] | several | 2.7.1.69 | SEED_fig_6666666_289160_peg_1167 or (SEED_fig_6666666_289160_peg_1167 and SEED_fig_6666666_289160_peg_3517) | -
Thiosulfate transport via ABC system | ATP [cytosol] + H2O [cytosol] + Thiosulfate [extracellular space] → ADP [cytosol] + H+ [cytosol] + Phosphate [cytosol] + Thiosulfate [cytosol] | several | 3.6.3.25 | SEED_fig_6666666_289160_peg_2834 or SEED_fig_6666666_289160_peg_958 or (SEED_fig_6666666_289160_peg_3159 and SEED_fig_6666666_289160_peg_3160) or (SEED_fig_6666666_289160_peg_3178 and SEED_fig_6666666_289160_peg_3179 and SEED_fig_6666666_289160_peg_3180) or (SEED_fig_6666666_289160_peg_3178 and SEED_fig_6666666_289160_peg_3179 and SEED_fig_6666666_289160_peg_3180 and SEED_fig_6666666_289160_peg_3181) | -
Uracil transport in via proton symport | H+ [extracellular space] + Uracil [extracellular space] → H+ [cytosol] + Uracil [cytosol] | several | - | SEED_fig_6666666_289160_peg_4246 | -
L-valine transport via ABC system | ATP [cytosol] + H2O [cytosol] + L-Valine [extracellular space] → ADP [cytosol] + H+ [cytosol] + Phosphate [cytosol] + L-Valine [cytosol] | several | - | (SEED_fig_6666666_289160_peg_1468 and SEED_fig_6666666_289160_peg_1470 and SEED_fig_6666666_289160_peg_1662) or (SEED_fig_6666666_289160_peg_1470 and SEED_fig_6666666_289160_peg_1471 and SEED_fig_6666666_289160_peg_4326 and SEED_fig_6666666_289160_peg_4332) | -
L valine reversible transport via proton symport | H+ [extracellular space] + L-Valine [extracellular space] ⇌ H+ [cytosol] + L-Valine [cytosol] | several | - | SEED_fig_6666666_289160_peg_730 | -
Xanthine transport in via proton symport | H+ [extracellular space] + Xanthine [extracellular space] → H+ [cytosol] + Xanthine [cytosol] | several | - | SEED_fig_6666666_289160_peg_2606 | -
D-xylose transport via ABC system | ATP [cytosol] + H2O [cytosol] + D-Xylose [extracellular space] → ADP [cytosol] + H+ [cytosol] + Phosphate [cytosol] + D-Xylose [cytosol] | several | - | (SEED_fig_6666666_289160_peg_3872 and SEED_fig_6666666_289160_peg_3873) or (SEED_fig_6666666_289160_peg_1756 and SEED_fig_6666666_289160_peg_840 and SEED_fig_6666666_289160_peg_841) or (SEED_fig_6666666_289160_peg_2363 and SEED_fig_6666666_289160_peg_3241 and SEED_fig_6666666_289160_peg_3242) or (SEED_fig_6666666_289160_peg_2405 and SEED_fig_6666666_289160_peg_3737 and SEED_fig_6666666_289160_peg_3738) or (SEED_fig_6666666_289160_peg_2314 and SEED_fig_6666666_289160_peg_3804 and SEED_fig_6666666_289160_peg_486 and SEED_fig_6666666_289160_peg_487 and SEED_fig_6666666_289160_peg_488) | -
Zinc transport via ABC system | ATP [cytosol] + H2O [cytosol] + Zinc [extracellular space] → ADP [cytosol] + H+ [cytosol] + Phosphate [cytosol] + Zinc [cytosol] | several | 3.6.3.5 | SEED_fig_6666666_289160_peg_1216 or SEED_fig_6666666_289160_peg_2541 | -
Acetoin transport via ABC system | ATP [cytosol] + H2O [cytosol] + R Acetoin [extracellular space] → ADP [cytosol] + H+ [cytosol] + Phosphate [cytosol] + R Acetoin [cytosol] | several | - | SEED_fig_6666666_289160_peg_1261 and SEED_fig_6666666_289160_peg_2814 | -
Acetoin efflux  via ABC system | ATP [cytosol] + H2O [cytosol] + R Acetoin [cytosol] → ADP [cytosol] + H+ [cytosol] + Phosphate [cytosol] + R Acetoin [extracellular space] | several | - | SEED_fig_6666666_289160_peg_1261 and SEED_fig_6666666_289160_peg_2814 | -
D-ribose transport via ABC system | ATP [cytosol] + H2O [cytosol] + D-Ribose [extracellular space] → ADP [cytosol] + H+ [cytosol] + Phosphate [cytosol] + D-Ribose [cytosol] | several | 3.6.3.17 | SEED_fig_6666666_289160_peg_2405 or SEED_fig_6666666_289160_peg_944 or (SEED_fig_6666666_289160_peg_3242 and SEED_fig_6666666_289160_peg_861) or (SEED_fig_6666666_289160_peg_1756 and SEED_fig_6666666_289160_peg_840 and SEED_fig_6666666_289160_peg_841) or (SEED_fig_6666666_289160_peg_2405 and SEED_fig_6666666_289160_peg_2406 and SEED_fig_6666666_289160_peg_2625) or (SEED_fig_6666666_289160_peg_2405 and SEED_fig_6666666_289160_peg_2624 and SEED_fig_6666666_289160_peg_2625) | -
D ribose transport out via ABC system | ATP [cytosol] + H2O [cytosol] + D-Ribose [cytosol] → ADP [cytosol] + H+ [cytosol] + Phosphate [cytosol] + D-Ribose [extracellular space] | several | - | SEED_fig_6666666_289160_peg_2405 and SEED_fig_6666666_289160_peg_2406 and SEED_fig_6666666_289160_peg_2625 | -